De Novo Triacylglycerol Biosynthesis TG(20:2(11Z,14Z)/20:3(5Z,8Z,11Z)/20:4(5Z,8Z,11Z,14Z)) (SMP0034692, PW035594)

Organism: Homo sapiens
Category: Metabolic

Summary
A triglyceride (TG, triacylglycerol, TAG, or triacylglyceride) is an ester derived from glycerol and three fatty acids. Triglycerides are the main constituents of body fat in humans and other animals, as well as vegetable fat. They are also present in the blood to enable the bidirectional transference of adipose fat and blood glucose from the liver, and are a major component of human skin oils. (Wikipedia) De novo biosynthesis of triglycerides is also known as the phosphatidic acid pathway, and it is mainly associated with the liver and adipose tissue. All membrane-localized enzymes are coloured dark green in the image. First, dihydroxyacetone phosphate (or glycerone phosphate) from glycolysis is used by the cytosolic enzyme glycerol-3-phosphate dehydrogenase [NAD(+)] to synthesize sn-glycerol 3-phosphate. Second, the mitochondrial outer membrane enzyme glycerol-3-phosphate acyltransferase esterifies an acyl-group to the sn-1 position of sn-glycerol 3-phosphate to form 1-acyl-sn-glycerol 3-phosphate (lysophosphatidic acid or LPA). The next three steps are localized to the endoplasmic reticulum membrane. The enzyme 1-acyl-sn-glycerol-3-phosphate acyltransferase converts LPA into phosphatidic acid (1,2-diacyl-sn-glycerol 3-phosphate) by esterifying an acyl-group to the sn-2 position of the glycerol backbone. Next, magnesium-dependent phosphatidate phosphatase catalyzes the conversion of phosphatidic acid into diacylglycerol. Last, the enzyme diacylglycerol O-acyltransferase synthesizes triacylglycerol from diacylglycerol and a fatty acyl-CoA.

Reactions
1. NADH + Dihydroxyacetone phosphate + Hydrogen Ion => NAD + Glycerol 3-phosphate; enzyme: Glycerol-3-phosphate dehydrogenase [NAD(+)], cytoplasmic (GPD1)
2. Eicosadienoyl-CoA + Glycerol 3-phosphate => Coenzyme A + LPA(20:2(11Z,14Z)/0:0); enzyme: Glycerol-3-phosphate acyltransferase 1, mitochondrial (GPAM)
3. Meadoyl-CoA + LPA(20:2(11Z,14Z)/0:0) => Coenzyme A + PA(20:2(11Z,14Z)/20:3(5Z,8Z,11Z)); enzyme: 1-acyl-sn-glycerol-3-phosphate acyltransferase alpha (AGPAT1)
4. Water + PA(20:2(11Z,14Z)/20:3(5Z,8Z,11Z)) => DG(20:2(11Z,14Z)/20:3(5Z,8Z,11Z)/0:0) + Phosphate; enzyme: Phosphatidate phosphatase LPIN1 (LPIN1)
5. Arachidonyl-CoA + DG(20:2(11Z,14Z)/20:3(5Z,8Z,11Z)/0:0) => Coenzyme A + TG(20:2(11Z,14Z)/20:3(5Z,8Z,11Z)/20:4(5Z,8Z,11Z,14Z)); enzyme: Diacylglycerol O-acyltransferase 1 (DGAT1)

Linked pathways
Glycolysis via Dihydroxyacetone phosphate

Proteins
Glycerol-3-phosphate acyltransferase 1, mitochondrial (GPAM, Q9HCL2); Glycerol-3-phosphate dehydrogenase [NAD(+)], cytoplasmic (GPD1, P21695); 1-acyl-sn-glycerol-3-phosphate acyltransferase alpha (AGPAT1, Q99943); Diacylglycerol O-acyltransferase 1 (DGAT1, O75907); Phosphatidate phosphatase LPIN1 (LPIN1, Q14693)

Metabolites
Arachidonyl-CoA; Coenzyme A; DG(20:2(11Z,14Z)/20:3(5Z,8Z,11Z)/0:0); Dihydroxyacetone phosphate; Eicosadienoyl-CoA; Glycerol 3-phosphate; Hydrogen Ion; LPA(20:2(11Z,14Z)/0:0); Meadoyl-CoA; NAD; NADH; PA(20:2(11Z,14Z)/20:3(5Z,8Z,11Z)); Phosphate; TG(20:2(11Z,14Z)/20:3(5Z,8Z,11Z)/20:4(5Z,8Z,11Z,14Z)); Water

References
PMID 18238778, PMID 21873652, PMID 16214399, PMID 8944226, PMID 24549054, PMID 7772607, PMID 14702039, PMID 17974005